# Cardiolipin Biosynthesis CL(12:0/i-14:0/17:0/22:0) (SMP0193582)

Organism: Homo sapiens
Category: Metabolite Pathway / Metabolic

## Summary
Cardiolipin (CL) is an important component of the inner mitochondrial membrane where it constitutes about 20% of the total lipid composition. It is essential for the optimal function of numerous enzymes that are involved in mitochondrial energy metabolism (Wikipedia). Cardiolipin biosynthesis occurs mainly in the mitochondria, but there also exists an alternative synthesis route for CDP-diacylglycerol that takes place in the endoplasmic reticulum. This second route may supplement this pathway. All membrane-localized enzymes are coloured dark green in the image. First, dihydroxyacetone phosphate (or glycerone phosphate) from glycolysis is used by the cytosolic enzyme glycerol-3-phosphate dehydrogenase [NAD(+)] to synthesize sn-glycerol 3-phosphate. Second, the mitochondrial outer membrane enzyme glycerol-3-phosphate acyltransferase esterifies an acyl-group to the sn-1 position of sn-glycerol 3-phosphate to form 1-acyl-sn-glycerol 3-phosphate (lysophosphatidic acid or LPA). Third, the enzyme 1-acyl-sn-glycerol-3-phosphate acyltransferase converts LPA into phosphatidic acid (PA or 1,2-diacyl-sn-glycerol 3-phosphate) by esterifying an acyl-group to the sn-2 position of the glycerol backbone. PA is then transferred to the inner mitochondrial membrane to continue cardiolipin synthesis. Fourth, magnesium-dependent phosphatidate cytidylyltransferase catalyzes the conversion of PA into CDP-diacylglycerol. Fifth, CDP-diacylglycerol--glycerol-3-phosphate 3-phosphatidyltransferase synthesizes phosphatidylglycerophosphate (PGP). Sixth, phosphatidylglycerophosphatase and protein-tyrosine phosphatase dephosphorylates PGP to form phosphatidylglycerol (PG). Last, cardiolipin synthase catalyzes the synthesis of cardiolipin by transferring a phosphatidyl group from a second CDP-diacylglycerol to PG. It requires a divalent metal cation cofactor.

## References
PMID 16678169, PMID 21173190, PMID 22409430, PMID 18238778, PMID 24549054, PMID 7772607, PMID 14702039, PMID 17974005